Pathway: Fatty acid biosynthesis - Helicobacter pylori oki422
KEGG pathway hpyf00061
Organism: Helicobacter pylori oki422 (Prokaryotes > Bacteria > Campylobacterota > Helicobacter)
Genes are placed on KEGG's reference pathway by orthology. The organism may not use every step.
Class: Metabolism > Lipid metabolism

Fatty acid biosynthesis, elongation (module M00083, complete in this genome)
1. Acetyl-[acyl-carrier protein] + Malonyl-[acyl-carrier protein] => Acetoacetyl-[acp]. Acetyl-[acyl-carrier protein] + Malonyl-[acyl-carrier protein] <=> Acetoacetyl-[acp] + CO2 + Acyl-carrier protein (R04355, EC 2.3.1.179). Catalysed by 3-oxoacyl-[acyl-carrier-protein] synthase II: HPOKI422_04225.
2. Acetoacetyl-[acp] <=> (3R)-3-Hydroxybutanoyl-[acyl-carrier protein]. (3R)-3-Hydroxybutanoyl-[acyl-carrier protein] + NADP+ <=> Acetoacetyl-[acp] + NADPH + H+ (R04533, EC 1.1.1.100). Catalysed by 3-oxoacyl-[acyl-carrier protein] reductase: HPOKI422_04210.
3. (3R)-3-Hydroxybutanoyl-[acyl-carrier protein] <=> But-2-enoyl-[acyl-carrier protein]. (3R)-3-Hydroxybutanoyl-[acyl-carrier protein] <=> But-2-enoyl-[acyl-carrier protein] + H2O (R04428, EC 4.2.1.59). Catalysed by 3-hydroxyacyl-[acyl-carrier-protein] dehydratase: HPOKI422_00405.
4. But-2-enoyl-[acyl-carrier protein] <=> Butyryl-[acp]. Butyryl-[acp] + NAD+ <=> But-2-enoyl-[acyl-carrier protein] + NADH + H+ (R04429, EC 1.3.1.9). Catalysed by enoyl-[acyl-carrier protein] reductase I: HPOKI422_01265. Alternatively: Butyryl-[acp] + NADP+ <=> But-2-enoyl-[acyl-carrier protein] + NADPH + H+ (R04430, EC 1.3.1.10). Catalysed by enoyl-[acyl-carrier protein] reductase I: HPOKI422_01265.
5. Butyryl-[acp] + Malonyl-[acyl-carrier protein] => 3-Oxohexanoyl-[acp]. Butyryl-[acp] + Malonyl-[acyl-carrier protein] <=> 3-Oxohexanoyl-[acp] + CO2 + Acyl-carrier protein (R04952, EC 2.3.1.179). Catalysed by 3-oxoacyl-[acyl-carrier-protein] synthase II: HPOKI422_04225.
6. 3-Oxohexanoyl-[acp] <=> (3R)-3-Hydroxyhexanoyl-[acyl-carrier protein]. (3R)-3-Hydroxyhexanoyl-[acyl-carrier protein] + NADP+ <=> 3-Oxohexanoyl-[acp] + NADPH + H+ (R04953, EC 1.1.1.100). Catalysed by 3-oxoacyl-[acyl-carrier protein] reductase: HPOKI422_04210.
7. (3R)-3-Hydroxyhexanoyl-[acyl-carrier protein] <=> trans-Hex-2-enoyl-[acp]. (3R)-3-Hydroxyhexanoyl-[acyl-carrier protein] <=> trans-Hex-2-enoyl-[acp] + H2O (R04954, EC 4.2.1.59). Catalysed by 3-hydroxyacyl-[acyl-carrier-protein] dehydratase: HPOKI422_00405.
8. trans-Hex-2-enoyl-[acp] <=> Hexanoyl-[acp]. Hexanoyl-[acp] + NAD+ <=> trans-Hex-2-enoyl-[acp] + NADH + H+ (R04955, EC 1.3.1.9). Catalysed by enoyl-[acyl-carrier protein] reductase I: HPOKI422_01265. Alternatively: Hexanoyl-[acp] + NADP+ <=> trans-Hex-2-enoyl-[acp] + NADPH + H+ (R04956, EC 1.3.1.10). Catalysed by enoyl-[acyl-carrier protein] reductase I: HPOKI422_01265.
9. Hexanoyl-[acp] + Malonyl-[acyl-carrier protein] => 3-Oxooctanoyl-[acp]. Hexanoyl-[acp] + Malonyl-[acyl-carrier protein] <=> 3-Oxooctanoyl-[acp] + CO2 + Acyl-carrier protein (R04957, EC 2.3.1.179). Catalysed by 3-oxoacyl-[acyl-carrier-protein] synthase II: HPOKI422_04225.
10. 3-Oxooctanoyl-[acp] <=> (3R)-3-Hydroxyoctanoyl-[acyl-carrier protein]. (3R)-3-Hydroxyoctanoyl-[acyl-carrier protein] + NADP+ <=> 3-Oxooctanoyl-[acp] + NADPH + H+ (R04536, EC 1.1.1.100). Catalysed by 3-oxoacyl-[acyl-carrier protein] reductase: HPOKI422_04210.
11. (3R)-3-Hydroxyoctanoyl-[acyl-carrier protein] <=> trans-Oct-2-enoyl-[acp]. (3R)-3-Hydroxyoctanoyl-[acyl-carrier protein] <=> trans-Oct-2-enoyl-[acp] + H2O (R04537, EC 4.2.1.59). Catalysed by 3-hydroxyacyl-[acyl-carrier-protein] dehydratase: HPOKI422_00405.
12. trans-Oct-2-enoyl-[acp] <=> Octanoyl-[acp]. Octanoyl-[acp] + NAD+ <=> trans-Oct-2-enoyl-[acp] + NADH + H+ (R04958, EC 1.3.1.9). Catalysed by enoyl-[acyl-carrier protein] reductase I: HPOKI422_01265. Alternatively: Octanoyl-[acp] + NADP+ <=> trans-Oct-2-enoyl-[acp] + NADPH + H+ (R04959, EC 1.3.1.10). Catalysed by enoyl-[acyl-carrier protein] reductase I: HPOKI422_01265.
13. Octanoyl-[acp] + Malonyl-[acyl-carrier protein] => 3-Oxodecanoyl-[acp]. Octanoyl-[acp] + Malonyl-[acyl-carrier protein] <=> 3-Oxodecanoyl-[acp] + CO2 + Acyl-carrier protein (R04960, EC 2.3.1.179). Catalysed by 3-oxoacyl-[acyl-carrier-protein] synthase II: HPOKI422_04225.
14. 3-Oxodecanoyl-[acp] <=> (3R)-3-Hydroxydecanoyl-[acyl-carrier protein]. (3R)-3-Hydroxydecanoyl-[acyl-carrier protein] + NADP+ <=> 3-Oxodecanoyl-[acp] + NADPH (R04534, EC 1.1.1.100). Catalysed by 3-oxoacyl-[acyl-carrier protein] reductase: HPOKI422_04210.
15. (3R)-3-Hydroxydecanoyl-[acyl-carrier protein] <=> trans-Dec-2-enoyl-[acp]. (3R)-3-Hydroxydecanoyl-[acyl-carrier protein] <=> trans-Dec-2-enoyl-[acp] + H2O (R04535, EC 4.2.1.59). Catalysed by 3-hydroxyacyl-[acyl-carrier-protein] dehydratase: HPOKI422_00405.
16. trans-Dec-2-enoyl-[acp] <=> Decanoyl-[acp]. Decanoyl-[acp] + NAD+ <=> trans-Dec-2-enoyl-[acp] + NADH + H+ (R04961, EC 1.3.1.9). Catalysed by enoyl-[acyl-carrier protein] reductase I: HPOKI422_01265. Alternatively: Decanoyl-[acp] + NADP+ <=> trans-Dec-2-enoyl-[acp] + NADPH + H+ (R04962, EC 1.3.1.10). Catalysed by enoyl-[acyl-carrier protein] reductase I: HPOKI422_01265.
17. Decanoyl-[acp] + Malonyl-[acyl-carrier protein] => 3-Oxododecanoyl-[acp]. Decanoyl-[acp] + Malonyl-[acyl-carrier protein] <=> 3-Oxododecanoyl-[acp] + CO2 + Acyl-carrier protein (R04963, EC 2.3.1.179). Catalysed by 3-oxoacyl-[acyl-carrier-protein] synthase II: HPOKI422_04225.
18. 3-Oxododecanoyl-[acp] <=> (3R)-3-Hydroxydodecanoyl-[acyl-carrier protein]. (3R)-3-Hydroxydodecanoyl-[acyl-carrier protein] + NADP+ <=> 3-Oxododecanoyl-[acp] + NADPH + H+ (R04964, EC 1.1.1.100). Catalysed by 3-oxoacyl-[acyl-carrier protein] reductase: HPOKI422_04210.
19. (3R)-3-Hydroxydodecanoyl-[acyl-carrier protein] <=> trans-Dodec-2-enoyl-[acp]. (3R)-3-Hydroxydodecanoyl-[acyl-carrier protein] <=> trans-Dodec-2-enoyl-[acp] + H2O (R04965, EC 4.2.1.59). Catalysed by 3-hydroxyacyl-[acyl-carrier-protein] dehydratase: HPOKI422_00405.
20. trans-Dodec-2-enoyl-[acp] <=> Dodecanoyl-[acyl-carrier protein]. Dodecanoyl-[acyl-carrier protein] + NAD+ <=> trans-Dodec-2-enoyl-[acp] + NADH + H+ (R04724, EC 1.3.1.9). Catalysed by enoyl-[acyl-carrier protein] reductase I: HPOKI422_01265. Alternatively: Dodecanoyl-[acyl-carrier protein] + NADP+ <=> trans-Dodec-2-enoyl-[acp] + NADPH + H+ (R04725, EC 1.3.1.10). Catalysed by enoyl-[acyl-carrier protein] reductase I: HPOKI422_01265.
21. Dodecanoyl-[acyl-carrier protein] + Malonyl-[acyl-carrier protein] => 3-Oxotetradecanoyl-[acp]. Dodecanoyl-[acyl-carrier protein] + Malonyl-[acyl-carrier protein] <=> 3-Oxotetradecanoyl-[acp] + CO2 + Acyl-carrier protein (R04726, EC 2.3.1.179). Catalysed by 3-oxoacyl-[acyl-carrier-protein] synthase II: HPOKI422_04225.
22. 3-Oxotetradecanoyl-[acp] <=> (3R)-3-Hydroxytetradecanoyl-[acyl-carrier protein]. (3R)-3-Hydroxytetradecanoyl-[acyl-carrier protein] + NADP+ <=> 3-Oxotetradecanoyl-[acp] + NADPH + H+ (R04566, EC 1.1.1.100). Catalysed by 3-oxoacyl-[acyl-carrier protein] reductase: HPOKI422_04210.
23. (3R)-3-Hydroxytetradecanoyl-[acyl-carrier protein] <=> trans-Tetradec-2-enoyl-[acp]. (3R)-3-Hydroxytetradecanoyl-[acyl-carrier protein] <=> trans-Tetradec-2-enoyl-[acp] + H2O (R04568, EC 4.2.1.59). Catalysed by 3-hydroxyacyl-[acyl-carrier-protein] dehydratase: HPOKI422_00405.
24. trans-Tetradec-2-enoyl-[acp] <=> Tetradecanoyl-[acp]. Tetradecanoyl-[acp] + NAD+ <=> trans-Tetradec-2-enoyl-[acp] + NADH + H+ (R04966, EC 1.3.1.9). Catalysed by enoyl-[acyl-carrier protein] reductase I: HPOKI422_01265. Alternatively: Tetradecanoyl-[acp] + NADP+ <=> trans-Tetradec-2-enoyl-[acp] + NADPH + H+ (R04967, EC 1.3.1.10). Catalysed by enoyl-[acyl-carrier protein] reductase I: HPOKI422_01265.
25. Tetradecanoyl-[acp] + Malonyl-[acyl-carrier protein] => 3-Oxohexadecanoyl-[acp]. Tetradecanoyl-[acp] + Malonyl-[acyl-carrier protein] <=> 3-Oxohexadecanoyl-[acp] + CO2 + Acyl-carrier protein (R04968, EC 2.3.1.179). Catalysed by 3-oxoacyl-[acyl-carrier-protein] synthase II: HPOKI422_04225.
26. 3-Oxohexadecanoyl-[acp] <=> (3R)-3-Hydroxypalmitoyl-[acyl-carrier protein]. (3R)-3-Hydroxypalmitoyl-[acyl-carrier protein] + NADP+ <=> 3-Oxohexadecanoyl-[acp] + NADPH + H+ (R04543, EC 1.1.1.100). Catalysed by 3-oxoacyl-[acyl-carrier protein] reductase: HPOKI422_04210.
27. (3R)-3-Hydroxypalmitoyl-[acyl-carrier protein] <=> trans-Hexadec-2-enoyl-[acp]. (3R)-3-Hydroxypalmitoyl-[acyl-carrier protein] <=> trans-Hexadec-2-enoyl-[acp] + H2O (R04544, EC 4.2.1.59). Catalysed by 3-hydroxyacyl-[acyl-carrier-protein] dehydratase: HPOKI422_00405.
28. trans-Hexadec-2-enoyl-[acp] <=> Hexadecanoyl-[acp]. Hexadecanoyl-[acp] + NAD+ <=> trans-Hexadec-2-enoyl-[acp] + NADH + H+ (R04969, EC 1.3.1.9). Catalysed by enoyl-[acyl-carrier protein] reductase I: HPOKI422_01265. Alternatively: Hexadecanoyl-[acp] + NADP+ <=> trans-Hexadec-2-enoyl-[acp] + NADPH + H+ (R04970, EC 1.3.1.10). Catalysed by enoyl-[acyl-carrier protein] reductase I: HPOKI422_01265.

Fatty acid biosynthesis, initiation (module M00082, partly present)
1. Acetyl-CoA <=> Malonyl-CoA. ATP + Acetyl-CoA + HCO3- <=> ADP + Orthophosphate + Malonyl-CoA (R00742, EC 6.4.1.2). Catalysed by acetyl-CoA carboxylase carboxyl transferase subunit alpha: HPOKI422_04230; acetyl-CoA carboxylase carboxyl transferase subunit beta: HPOKI422_05005; acetyl-CoA carboxylase biotin carboxyl carrier protein: HPOKI422_05705.
2. Malonyl-CoA => Malonyl-[acyl-carrier protein]. Malonyl-CoA + Acyl-carrier protein <=> CoA + Malonyl-[acyl-carrier protein] (R01626, EC 2.3.1.39). Catalysed by [acyl-carrier-protein] S-malonyltransferase: HPOKI422_00740.
3. From the substrate of step 1: Acetyl-CoA => Acetyl-[acyl-carrier protein]. Reaction R01624. No gene is listed for this step.
4. Acetyl-[acyl-carrier protein] + Malonyl-[acyl-carrier protein] => Acetoacetyl-[acp]. Reaction R04355 (HPOKI422_04225), as in step 1 of module M00083.
  Alternative to steps 3-4: Acetyl-CoA + Malonyl-[acyl-carrier protein] => Acetoacetyl-[acp]. Acetyl-CoA + Malonyl-[acyl-carrier protein] <=> Acetoacetyl-[acp] + CoA + CO2 (R10707, EC 2.3.1.180). Catalysed by 3-oxoacyl-[acyl-carrier-protein] synthase III: HPOKI422_01300.

Further reactions
  Acyl-[acyl-carrier protein] + Malonyl-[acyl-carrier protein] => 3-Oxoacyl-[acyl-carrier protein]. Acyl-[acyl-carrier protein] + Malonyl-[acyl-carrier protein] <=> 3-Oxoacyl-[acyl-carrier protein] + CO2 + Acyl-carrier protein (R02768, EC 2.3.1.179). Catalysed by 3-oxoacyl-[acyl-carrier-protein] synthase II: HPOKI422_04225.
  3-Oxoacyl-[acyl-carrier protein] <=> (3R)-3-Hydroxyacyl-[acyl-carrier protein]. (3R)-3-Hydroxyacyl-[acyl-carrier protein] + NADP+ <=> 3-Oxoacyl-[acyl-carrier protein] + NADPH + H+ (R02767, EC 1.1.1.100). Catalysed by 3-oxoacyl-[acyl-carrier protein] reductase: HPOKI422_04210.
  (3R)-3-Hydroxyacyl-[acyl-carrier protein] <=> trans-2,3-Dehydroacyl-[acyl-carrier protein]. (3R)-3-Hydroxyacyl-[acyl-carrier protein] <=> trans-2,3-Dehydroacyl-[acyl-carrier protein] + H2O (R10208, EC 4.2.1.59). Catalysed by 3-hydroxyacyl-[acyl-carrier-protein] dehydratase: HPOKI422_00405.
  trans-2,3-Dehydroacyl-[acyl-carrier protein] <=> Acyl-[acyl-carrier protein]. Acyl-[acyl-carrier protein] + NAD+ <=> trans-2,3-Dehydroacyl-[acyl-carrier protein] + NADH + H+ (R01403, EC 1.3.1.9). Catalysed by enoyl-[acyl-carrier protein] reductase I: HPOKI422_01265.
  trans-2,3-Dehydroacyl-[acyl-carrier protein] <=> Acyl-[acyl-carrier protein]. Acyl-[acyl-carrier protein] + NADP+ <=> trans-2,3-Dehydroacyl-[acyl-carrier protein] + NADPH + H+ (R01404, EC 1.3.1.10). Catalysed by enoyl-[acyl-carrier protein] reductase I: HPOKI422_01265.
  Hexadecanoyl-[acp] + Malonyl-[acyl-carrier protein] => 3-Oxostearoyl-[acp]. Hexadecanoyl-[acp] + Malonyl-[acyl-carrier protein] <=> 3-Oxostearoyl-[acp] + Acyl-carrier protein + CO2 (R07762, EC 2.3.1.179). Catalysed by 3-oxoacyl-[acyl-carrier-protein] synthase II: HPOKI422_04225.
  3-Oxostearoyl-[acp] <=> (3R)-3-Hydroxyoctadecanoyl-[acyl-carrier protein]. 3-Oxostearoyl-[acp] + NADPH + H+ <=> (3R)-3-Hydroxyoctadecanoyl-[acyl-carrier protein] + NADP+ (R07763, EC 1.1.1.100). Catalysed by 3-oxoacyl-[acyl-carrier protein] reductase: HPOKI422_04210.
  (3R)-3-Hydroxyoctadecanoyl-[acyl-carrier protein] <=> (2E)-Octadecenoyl-[acp]. (3R)-3-Hydroxyoctadecanoyl-[acyl-carrier protein] <=> (2E)-Octadecenoyl-[acp] + H2O (R07764, EC 2.3.1.-, 4.2.1.-). Catalysed by 3-hydroxyacyl-[acyl-carrier-protein] dehydratase: HPOKI422_00405.
  (2E)-Octadecenoyl-[acp] <=> Octadecanoyl-[acyl-carrier protein]. (2E)-Octadecenoyl-[acp] + NADH + H+ <=> Octadecanoyl-[acyl-carrier protein] + NAD+ (R07765, EC 1.3.1.9). Catalysed by enoyl-[acyl-carrier protein] reductase I: HPOKI422_01265.

Other genes on the map
  HPOKI422_04215: acyl carrier protein [K02078]

Modules complete in this genome
  Fatty acid biosynthesis, elongation (M00083)
